Lactobacillus crispatus strain UMNLC25 (Tjmoutinho/Lactobacillus): Pyruvate metabolism
Organism: Lactobacillus crispatus
8 reactions and 9 genes.
The model file names no subsystems; reactions are grouped by the subsystem or pathway that their identifiers have in BiGG, VMH, KEGG or MetaCyc, so a group may be only a fragment of its pathway.

1. (R)-Lactate:ferricytochrome-c 2-oxidoreductase (rxn00146_c), EC 1.1.2.4
   2 Cytochrome c3+ + D-Lactate <-> Pyruvate + 2 H+ + 2 Cytochrome c2+  (cytosol)
   Genes: 47770__SBML_DOTXSBML_DOT__peg_._1897

2. Pyruvate:oxygen 2-oxidoreductase (phosphorylating) (rxn00152_c), EC 1.2.3.3
   O2 + Phosphate + Pyruvate + H+ -> CO2 + H2O2 + Acetylphosphate  (cytosol)
   Genes: 47770__SBML_DOTXSBML_DOT__peg_._775

3. ATP:pyruvate,water phosphotransferase (rxn00147_c), EC 2.7.9.2
   H2O + ATP + Pyruvate -> Phosphate + AMP + Phosphoenolpyruvate + 3 H+  (cytosol)
   Genes: 47770__SBML_DOTXSBML_DOT__peg_._51

4. phosphate:oxaloacetate carboxy-lyase (adding phosphate;phosphoenolpyruvate-forming) (rxn00251_c), EC 4.1.1.31
   Phosphate + Oxaloacetate + H+ <-> H2O + CO2 + Phosphoenolpyruvate  (cytosol)
   Genes: 47770__SBML_DOTXSBML_DOT__peg_._724

5. (R)-Lactate:NAD+ oxidoreductase (rxn00500_c), EC 1.1.1.28
   NAD + D-Lactate <-> NADH + Pyruvate + H+  (cytosol)
   Genes: 47770__SBML_DOTXSBML_DOT__peg_._1897 or 47770__SBML_DOTXSBML_DOT__peg_._1897

6. (S)-Lactate:ferricytochrome-c 2-oxidoreductase (rxn00145_c), EC 1.1.2.3
   2 Cytochrome c3+ + L-Lactate <-> Pyruvate + 2 H+ + 2 Cytochrome c2+  (cytosol)
   Genes: 47770__SBML_DOTXSBML_DOT__peg_._1070 or 47770__SBML_DOTXSBML_DOT__peg_._1373 or 47770__SBML_DOTXSBML_DOT__peg_._608 or 47770__SBML_DOTXSBML_DOT__peg_._643

7. oxaloacetate carboxy-lyase (pyruvate-forming) (rxn00162_c), EC 1.1.1.38, 1.1.1.40, 4.1.1.112
   Oxaloacetate + H+ -> CO2 + Pyruvate  (cytosol)
   Genes: 47770__SBML_DOTXSBML_DOT__peg_._183

8. 2-Oxopropanal:NADP+ oxidoreductase (rxn00150_c), EC 1.2.1.49
   H2O + NADP + 2-Oxopropanal -> NADPH + Pyruvate + 2 H+  (cytosol)